Acetate Metabolism (PW363892)

Organism: Escherichia coli E24377A
Category: Metabolic
Propagated by homology from PW002090

Summary
The acetate biosynthesis starts with acetyl-CoA reacting with phosphate through a phosphate acetyltransferase resulting in the release of a coenzyme A and an acetyl phosphate. The latter compound in turn reacts with ADP through an acetate kinase resulting in the release of an ATP and an acetate. The acetate reacts with ATP and coenzyme A through an acetyl-CoA synthase resulting in the release of a diphosphate, an AMP and an acetyl-CoA. Acetyl-CoA can be biosynthesized by acetoacetate reacting with an acetyl-CoA through an acetoacetyl-CoA transferase resulting in the release of an acetate and an acetoacetyl-CoA. The acetoacetyl-CoA reacts with an acetyl-CoA acetyltransferase resulting in the release of an coenzyme A and 2 acetyl-CoA